One subsystem of MD3 (SystemsBioinformatics/pub-data), a genome-scale metabolic model of Pseudomonas putida KT2440: 7 reactions and 4 genes.

1. Iron transporter
   Iron [extracellular space] <-> Iron [periplasm]
   Genes: PP_2595 or PP_2596

2. Iron transporter
   Iron [periplasm] <-> Iron [cytosol]
   Genes: PP_2595 or PP_2596

3. Hexa-acyl LPS biosynthesis
   ADP-D-glycero-D-manno-heptose + 3 ADP-L-glycero-D-manno-heptose + KO-KDO-laur-hde-lipid4 + UDP-N-acetyl-D-glucosamine + UDPglucose + UDPgalactose -> 4 ADP + 7 H+ + LPS with hexaacyl lipidA + 3 UDP  (cytosol)
   Genes: PP_0342

4. Penta-acyl LPS biosynthesis
   ADP-D-glycero-D-manno-heptose + 3 ADP-L-glycero-D-manno-heptose + KO-KDO-pentaacyl-lipid4 + UDP-N-acetyl-D-glucosamine + UDPglucose + UDPgalactose -> 4 ADP + 7 H+ + LPS with pentaacyl lipidA + 3 UDP  (cytosol)
   Genes: PP_0342

5. Tetra-acyl LPS biosynthesis
   ADP-D-glycero-D-manno-heptose + 3 ADP-L-glycero-D-manno-heptose + KO-KDO-LIPID A + UDP-N-acetyl-D-glucosamine + UDPglucose -> 4 ADP + 6 H+ + LPS with tetraacyl lipidA + 2 UDP  (cytosol)
   Genes: PP_0342

6. Glyoxalase I; Ni-dependent, EC 4.4.1.5
   (R)-S-Lactoylglutathione <-> Reduced glutathione + Methylglyoxal  (cytosol)
   Genes: PP_3766

7. Lactoylglutathione lyase, EC 4.4.1.5
   Reduced glutathione + Methylglyoxal -> (R)-S-Lactoylglutathione  (cytosol)
   Genes: PP_3766

Genes: PP_2595, PP_2596, PP_3766, PP_0342

Subsystem: MetaDraft reactions bigg2-ype